Organism: Homo sapiens
Category: Metabolite Pathway / Metabolic

## Description
A triglyceride (TG, triacylglycerol, TAG, or triacylglyceride) is an ester derived from glycerol and three fatty acids. Triglycerides are the main constituents of body fat in humans and other animals, as well as vegetable fat. They are also present in the blood to enable the bidirectional transference of adipose fat and blood glucose from the liver, and are a major component of human skin oils. (Wikipedia) De novo biosynthesis of triglycerides is also known as the phosphatidic acid pathway, and it is mainly associated with the liver and adipose tissue. All membrane-localized enzymes are coloured dark green in the image. First, dihydroxyacetone phosphate (or glycerone phosphate) from glycolysis is used by the cytosolic enzyme glycerol-3-phosphate dehydrogenase [NAD(+)] to synthesize sn-glycerol 3-phosphate. Second, the mitochondrial outer membrane enzyme glycerol-3-phosphate acyltransferase esterifies an acyl-group to the sn-1 position of sn-glycerol 3-phosphate to form 1-acyl-sn-glycerol 3-phosphate (lysophosphatidic acid or LPA). The next three steps are localized to the endoplasmic reticulum membrane. The enzyme 1-acyl-sn-glycerol-3-phosphate acyltransferase converts LPA into phosphatidic acid (1,2-diacyl-sn-glycerol 3-phosphate) by esterifying an acyl-group to the sn-2 position of the glycerol backbone. Next, magnesium-dependent phosphatidate phosphatase catalyzes the conversion of phosphatidic acid into diacylglycerol. Last, the enzyme diacylglycerol O-acyltransferase synthesizes triacylglycerol from diacylglycerol and a fatty acyl-CoA.

## Proteins
Glycerol-3-phosphate acyltransferase 1, mitochondrial (GPAM, Q9HCL2); Glycerol-3-phosphate dehydrogenase [NAD(+)], cytoplasmic (GPD1, P21695); 1-acyl-sn-glycerol-3-phosphate acyltransferase alpha (AGPAT1, Q99943); Diacylglycerol O-acyltransferase 1 (DGAT1, O75907); Phosphatidate phosphatase LPIN1 (LPIN1, Q14693)

## Metabolites
Coenzyme A; DG(20:2(11Z,14Z)/20:2(11Z,14Z)/0:0); Dihydroxyacetone phosphate; Docosahexaenoyl-CoA; Eicosadienoyl-CoA; Glycerol 3-phosphate; Hydrogen Ion; LPA(20:2(11Z,14Z)/0:0); NAD; NADH; PA(20:2(11Z,14Z)/20:2(11Z,14Z)); Phosphate; TG(20:2(11Z,14Z)/20:2(11Z,14Z)/22:6(4Z,7Z,10Z,13Z,16Z,19Z)); Water

## Reactions and transport
1. NADH + Dihydroxyacetone phosphate + Hydrogen Ion => NAD + Glycerol 3-phosphate; enzyme: Glycerol-3-phosphate dehydrogenase [NAD(+)], cytoplasmic (GPD1)
2. Eicosadienoyl-CoA + Glycerol 3-phosphate => Coenzyme A + LPA(20:2(11Z,14Z)/0:0); enzyme: Glycerol-3-phosphate acyltransferase 1, mitochondrial (GPAM)
3. Eicosadienoyl-CoA + LPA(20:2(11Z,14Z)/0:0) => Coenzyme A + PA(20:2(11Z,14Z)/20:2(11Z,14Z)); enzyme: 1-acyl-sn-glycerol-3-phosphate acyltransferase alpha (AGPAT1)
4. Water + PA(20:2(11Z,14Z)/20:2(11Z,14Z)) => DG(20:2(11Z,14Z)/20:2(11Z,14Z)/0:0) + Phosphate; enzyme: Phosphatidate phosphatase LPIN1 (LPIN1)
5. Docosahexaenoyl-CoA + DG(20:2(11Z,14Z)/20:2(11Z,14Z)/0:0) => Coenzyme A + TG(20:2(11Z,14Z)/20:2(11Z,14Z)/22:6(4Z,7Z,10Z,13Z,16Z,19Z)); enzyme: Diacylglycerol O-acyltransferase 1 (DGAT1)

## Linked pathways
Glycolysis via Dihydroxyacetone phosphate

## References
PMID 18238778, PMID 21873652, PMID 16214399, PMID 8944226, PMID 24549054, PMID 7772607, PMID 14702039, PMID 17974005

Pathway: De Novo Triacylglycerol Biosynthesis TG(20:2(11Z,14Z)/20:2(11Z,14Z)/22:6(4Z,7Z,10Z,13Z,16Z,19Z)) (SMP0034687, PW035589)